Organism: Rattus norvegicus
Category: Metabolic
Propagated by homology from PW025685

Summary
A triglyceride (TG, triacylglycerol, TAG, or triacylglyceride) is an ester derived from glycerol and three fatty acids. Triglycerides are the main constituents of body fat in humans and other animals, as well as vegetable fat. They are also present in the blood to enable the bidirectional transference of adipose fat and blood glucose from the liver, and are a major component of human skin oils. (Wikipedia) De novo biosynthesis of triglycerides is also known as the phosphatidic acid pathway, and it is mainly associated with the liver and adipose tissue. All membrane-localized enzymes are coloured dark green in the image. First, dihydroxyacetone phosphate (or glycerone phosphate) from glycolysis is used by the cytosolic enzyme glycerol-3-phosphate dehydrogenase [NAD(+)] to synthesize sn-glycerol 3-phosphate. Second, the mitochondrial outer membrane enzyme glycerol-3-phosphate acyltransferase esterifies an acyl-group to the sn-1 position of sn-glycerol 3-phosphate to form 1-acyl-sn-glycerol 3-phosphate (lysophosphatidic acid or LPA). The next three steps are localized to the endoplasmic reticulum membrane. The enzyme 1-acyl-sn-glycerol-3-phosphate acyltransferase converts LPA into phosphatidic acid (1,2-diacyl-sn-glycerol 3-phosphate) by esterifying an acyl-group to the sn-2 position of the glycerol backbone. Next, magnesium-dependent phosphatidate phosphatase catalyzes the conversion of phosphatidic acid into diacylglycerol. Last, the enzyme diacylglycerol O-acyltransferase synthesizes triacylglycerol from diacylglycerol and a fatty acyl-CoA.

Reactions among these elements
1. Dihydroxyacetone phosphate + NADH => Glycerol 3-phosphate + NAD; enzyme: Glycerol-3-phosphate dehydrogenase [NAD(+)], cytoplasmic
2. Arachidonyl-CoA + Glycerol 3-phosphate => Coenzyme A + LysoPA(20:4(5Z,8Z,11Z,14Z)/0:0); enzyme: Glycerol-3-phosphate acyltransferase (Gpat2)
3. LysoPA(20:4(5Z,8Z,11Z,14Z)/0:0) + cis-Vaccenoyl-CoA => Coenzyme A + PA(20:4(5Z,8Z,11Z,14Z)/18:1(11Z)); enzyme: 1-Acyl-sn-glycerol-3-phosphate acyltransferase
4. PA(20:4(5Z,8Z,11Z,14Z)/18:1(11Z)) + Water => DG(20:4(5Z,8Z,11Z,14Z)/18:1(11Z)/0:0) + Phosphate; enzyme: Phosphatidate phosphatase
5. DG(20:4(5Z,8Z,11Z,14Z)/18:1(11Z)/0:0) + α-Linolenoyl-CoA => TG(20:4(5Z,8Z,11Z,14Z)/18:1(11Z)/18:3(9Z,12Z,15Z)) + Coenzyme A; enzyme: Diacylglycerol O-acyltransferase

Proteins
Glycerol-3-phosphate dehydrogenase [NAD(+)], cytoplasmic (Gpd1, Q5I0F4)

Metabolites
Arachidonyl-CoA; cis-Vaccenoyl-CoA; Coenzyme A; DG(20:4(5Z,8Z,11Z,14Z)/18:1(11Z)/0:0); Dihydroxyacetone phosphate; Glycerol 3-phosphate; Hydrogen Ion; LysoPA(20:4(5Z,8Z,11Z,14Z)/0:0); NAD; NADH; PA(20:4(5Z,8Z,11Z,14Z)/18:1(11Z)); Phosphate; TG(20:4(5Z,8Z,11Z,14Z)/18:1(11Z)/18:3(9Z,12Z,15Z)); Water; α-Linolenoyl-CoA

Pathway: De Novo Triacylglycerol Biosynthesis TG(20:4(5Z,8Z,11Z,14Z)/18:1(11Z)/18:3(9Z,12Z,15Z)) (PW175066)